Galactose metabolism in Bacillus cereus VD107
Subsystem of AGORA2 Bacillus cereus VD107, a genome-scale metabolic model of Bacillus cereus VD107, version 2.01. It holds 6 reactions and 21 genes.

- 2-Dehydro-3-deoxy-D-galactonate 6-phosphate ⇌ Glyceraldehyde 3-phosphate + Pyruvate in the cytosol. 2-dehydro-3-deoxy-6-phosphogalactonate aldolase (EC 4.1.2.21), encoded by IIM_RS21995 or WP_002174575.1 or WP_002170471.1.
- ATP + D-Galactose → ADP + D-galactopyranose 1-phosphate + H+ in the cytosol. Galactokinase (EC 2.7.1.6), encoded by IIM_RS01240 or WP_002170674.1.
- D-galactopyranose 1-phosphate + H+ + UTP ⇌ Diphosphate + UDP-D-galactose(2-) in the cytosol. Galactose-1-Phosphate Uridylyltransferase (EC 2.7.7.10, 2.7.7.64), encoded by IIM_RS01235 or WP_033719301.1 or IIM_RS26190.
- UDPglucose ⇌ UDP-D-galactose(2-) in the cytosol. UDPglucose 4-Epimerase (EC 5.1.3.2), encoded by IIM_RS01980 or WP_002174482.1 or IIM_RS21410 or IIM_RS20320 or WP_002174838.1 or IIM_RS21385.
- D-Glucose 1-phosphate + H+ + UTP ⇌ Diphosphate + UDPglucose in the cytosol. UTP-Glucose-1-Phosphate Uridylyltransferase (EC 2.7.7.9), encoded by IIM_RS18865 or IIM_RS20415 or IIM_RS24235 or WP_002174975.1 or WP_002174007.1 or WP_002174299.1.
- 1,4-Lactone + H2O ⇌ 4-Hydroxyacid + H+ in the cytosol. 1,4-Lactone hydroxyacylhydrolase, encoded by WP_002174556.1.

Genes: IIM_RS21995, WP_002174575.1, WP_002170471.1, IIM_RS01240, WP_002170674.1, IIM_RS01235, WP_033719301.1, IIM_RS26190, IIM_RS18865, IIM_RS20415, IIM_RS24235, WP_002174975.1, WP_002174007.1, WP_002174299.1, WP_002174556.1, IIM_RS01980, WP_002174482.1, IIM_RS21410, IIM_RS20320, WP_002174838.1, IIM_RS21385